1322.0 (lanl/friendlyNets): Arginine and proline metabolism
Organism: Blautia hansenii
18 reactions and 18 genes.
The model file names no subsystems; reactions are grouped by the subsystem or pathway that their identifiers have in BiGG, VMH, KEGG or MetaCyc, so a group may be only a fragment of its pathway.

- 2-Oxoglutarate + N-Acetylornithine <=> 2-Acetamido-5-oxopentanoate + L-Glutamate in the cytosol. N2-Acetyl-L-ornithine:2-oxoglutarate aminotransferase (EC 2.6.1.11), encoded by WP_022239961.1.
- L-Glutamate + ATP => L-Glutamyl 5-phosphate + ADP in the cytosol. ATP:L-glutamate 5-phosphotransferase (EC 2.7.2.11), encoded by WP_004221816.1.
- NADPH + H+ + L-Glutamyl 5-phosphate => L-Glutamate5-semialdehyde + NADP + Phosphate in the cytosol. L-glutamate-5-semialdehyde:NADP+ 5-oxidoreductase (phosphorylating) (EC 1.2.1.41), encoded by WP_270387702.1.
- L-Glutamate5-semialdehyde => H2O + H+ + 1-Pyrroline-5-carboxylate in the cytosol. L-glutamate 5-semialdehyde dehydratase (spontaneous), no gene assigned.
- NADP + L-Proline <=> 1-Pyrroline-5-carboxylate + NADPH + 2 H+ in the cytosol. L-Proline:NADP+ 5-oxidoreductase (EC 1.5.1.2), encoded by WP_022239288.1.
- NAD + L-Proline <=> NADH + 2 H+ + 1-Pyrroline-5-carboxylate in the cytosol. L-Proline:NAD+ 5-oxidoreductase (EC 1.5.1.2), encoded by WP_022239288.1.
- Acetyl-CoA + L-Glutamate => N-Acetyl-L-glutamate + CoA + H+ in the cytosol. Acetyl-CoA:L-glutamate N-acetyltransferase (EC 2.3.1.1), encoded by WP_270386595.1 or WP_025189010.1 or WP_004221761.1 or WP_270387764.1 or WP_004222338.1.
- N-Acetylornithine + L-Glutamate <=> Ornithine + N-Acetyl-L-glutamate in the cytosol. N2-Acetyl-L-ornithine:L-glutamate N-acetyltransferase (EC 2.3.1.35), encoded by WP_270386595.1.
- Ornithine + Carbamoylphosphate => Phosphate + H+ + Citrulline in the cytosol. Carbamoyl-phosphate:L-ornithine carbamoyltransferase (EC 2.1.3.3), encoded by WP_003022096.1.
- ATP + N-Acetyl-L-glutamate <=> n-acetylglutamyl-phosphate + ADP in the cytosol. ATP:N-acetyl-L-glutamate 5-phosphotransferase (EC 2.7.2.8), encoded by WP_009246348.1.
- NADPH + H+ + n-acetylglutamyl-phosphate => NADP + Phosphate + 2-Acetamido-5-oxopentanoate in the cytosol. N-acetyl-L-glutamate-5-semialdehyde:NADP+ 5-oxidoreductase (phosphrylating) (EC 1.2.1.38), encoded by WP_270386589.1.
- L-Arginine + H+ => Agmatine + CO2 in the cytosol. L-arginine carboxy-lyase (agmatine-forming) (EC 4.1.1.19), encoded by WP_003019750.1.
- H2O + Agmatine => Urea + Putrescine in the cytosol. Agmatine amidinohydrolase (EC 3.5.3.11), encoded by WP_117467818.1.
- NADPH + H+ + Putrescine + L-Aspartate4-semialdehyde <=> H2O + NADP + (2S)-2-amino-5-[(3-aminopropyl)amino]pentanoate in the cytosol. carboxyspermidine:NADP+ oxidoreductase (EC 1.5.1.-, 1.5.1.43), encoded by WP_117467819.1.
- (2S)-2-amino-5-[(3-aminopropyl)amino]pentanoate + H+ => CO2 + Spermidine in the cytosol. carboxyspermidine carboxy-lyase (spermidine-forming) (EC 4.1.1.-, 4.1.1.96), encoded by WP_270386545.1.
- H2O + L-Arginine => Urea + Ornithine in the cytosol. L-Arginine amidinohydrolase (EC 3.5.3.1), encoded by WP_270387725.1.
- 4-Aminobutanal + H2O + NADP => GABA + NADPH + 2 H+ in the cytosol. 4-Aminobutyraldehyde:NAD+ oxidoreductase (EC 1.2.1.3), encoded by WP_270386525.1.
- H2O + NAD + 4-Aminobutanal => NADH + 2 H+ + GABA in the cytosol. 4-aminobutanal:NAD+ 1-oxidoreductase (EC 1.2.1.-, 1.2.1.19, 1.2.1.3), encoded by WP_270386525.1.